463025.4 (emmamglass/ProbioticsAndWomensHealth): Galactose metabolism
Organism: Bordetella bronchialis
7 reactions and 18 genes.
The model file names no subsystems; reactions are grouped by the subsystem or pathway that their identifiers have in BiGG, VMH, KEGG or MetaCyc, so a group may be only a fragment of its pathway.
The model names genes by KEGG entries, such as acm:AciX9_0202. These are probably homologs, not this organism's own genes.

reaction | equation | compartment | EC | gene rule | PMID
rxn33488_c: Sucrose Alpha-Glucohydrolase | Sucrose + H2O <=> D-Fructose + ALPHA-D-GLUCOSE | cytosol | 3.2.1.10, 3.2.1.20, 3.2.1.26 | acm:AciX9_0202 or rmg:Rhom172_1103 or dco:SAMEA4475696_1400 | -
rxn38829_c: 4-epimerase | UDP-glucose <=> UDP-galactose | cytosol | 5.1.3.2 | dfd:Desfe_1210 or bbro:BAU06_24765 or bbro:BAU06_07555 or labt:FIU93_18740 or acii:C4901_12010 | -
rxn00358_c: UDP-D-galactopyranose furanomutase | UDP-galactose <=> UDP-D-galacto-1,4-furanose | cytosol | 5.4.99.9 | bbro:BAU06_12950 or mthi:C7M52_02416 | -
rxn02173_c: D-Galactonate hydro-lyase | D-Galactonate => 2-Dehydro-3-deoxy-D-galactonate + H2O | cytosol | 4.2.1.6 | bbro:BAU06_02120 or sgd:ELQ87_38505 or micg:GJV80_13675 or bbro:BAU06_10465 or rle:RL3850 | -
rxn02429_c: ATP:2-dehydro-3-deoxy-galactonokinase | 2-Dehydro-3-deoxy-D-galactonate + ATP <=> 2-Dehydro-3-deoxy-D-galactonate 6-phosphate + ADP + H+ | cytosol | 2.7.1.178, 2.7.1.58 | bbro:BAU06_02130 | -
rxn00783_c: 2-Dehydro-3-Deoxy-D-Galactonate-6-Phosphate D-Glyceraldehyde-3-Phosphate-Lyase (Pyruvate-Forming) | 2-Dehydro-3-deoxy-D-galactonate 6-phosphate <=> Pyruvate + Glyceraldehyde3-phosphate | cytosol | 4.1.2.21, 4.1.2.55 | bbro:BAU06_02125 | -
rxn02095_c: Galactitol:NAD+ 2-oxidoreductase | Dulcose + NAD <=> D-Tagatose + NADH + H+ | cytosol | 1.1.1.16 | bbro:BAU06_25235 | -

Genes: acm:AciX9_0202, rmg:Rhom172_1103, dco:SAMEA4475696_1400, bbro:BAU06_12950, mthi:C7M52_02416, bbro:BAU06_02130, dfd:Desfe_1210, bbro:BAU06_24765, bbro:BAU06_07555, labt:FIU93_18740, acii:C4901_12010, bbro:BAU06_02120, sgd:ELQ87_38505, micg:GJV80_13675, bbro:BAU06_10465, rle:RL3850, bbro:BAU06_25235, bbro:BAU06_02125